Organism: Homo sapiens
Category: Metabolic

Summary
A triglyceride (TG, triacylglycerol, TAG, or triacylglyceride) is an ester derived from glycerol and three fatty acids. Triglycerides are the main constituents of body fat in humans and other animals, as well as vegetable fat. They are also present in the blood to enable the bidirectional transference of adipose fat and blood glucose from the liver, and are a major component of human skin oils. (Wikipedia) De novo biosynthesis of triglycerides is also known as the phosphatidic acid pathway, and it is mainly associated with the liver and adipose tissue. All membrane-localized enzymes are coloured dark green in the image. First, dihydroxyacetone phosphate (or glycerone phosphate) from glycolysis is used by the cytosolic enzyme glycerol-3-phosphate dehydrogenase [NAD(+)] to synthesize sn-glycerol 3-phosphate. Second, the mitochondrial outer membrane enzyme glycerol-3-phosphate acyltransferase esterifies an acyl-group to the sn-1 position of sn-glycerol 3-phosphate to form 1-acyl-sn-glycerol 3-phosphate (lysophosphatidic acid or LPA). The next three steps are localized to the endoplasmic reticulum membrane. The enzyme 1-acyl-sn-glycerol-3-phosphate acyltransferase converts LPA into phosphatidic acid (1,2-diacyl-sn-glycerol 3-phosphate) by esterifying an acyl-group to the sn-2 position of the glycerol backbone. Next, magnesium-dependent phosphatidate phosphatase catalyzes the conversion of phosphatidic acid into diacylglycerol. Last, the enzyme diacylglycerol O-acyltransferase synthesizes triacylglycerol from diacylglycerol and a fatty acyl-CoA.

Steps
1. NADH + Dihydroxyacetone phosphate + Hydrogen Ion => NAD + Glycerol 3-phosphate; catalyst: Glycerol-3-phosphate dehydrogenase [NAD(+)], cytoplasmic (GPD1)
2. Isotetracosanoyl-CoA + Glycerol 3-phosphate => Coenzyme A + LPA(i-24:0/0:0); catalyst: Glycerol-3-phosphate acyltransferase 1, mitochondrial (GPAM)
3. Anteisopentacosanoyl-CoA + LPA(i-24:0/0:0) => Coenzyme A + PA(i-24:0/a-25:0); catalyst: 1-acyl-sn-glycerol-3-phosphate acyltransferase alpha (AGPAT1)
4. PA(i-24:0/a-25:0) + Water => DG(i-24:0/a-25:0/0:0) + Phosphate; catalyst: Phosphatidate phosphatase LPIN1 (LPIN1)
5. Anteisopentacosanoyl-CoA + DG(i-24:0/a-25:0/0:0) => TG(i-24:0/a-25:0/a-25:0) + Coenzyme A; catalyst: Diacylglycerol O-acyltransferase 1 (DGAT1)

Linked pathways
Glycolysis via Dihydroxyacetone phosphate

Proteins
Glycerol-3-phosphate acyltransferase 1, mitochondrial (GPAM, Q9HCL2); Glycerol-3-phosphate dehydrogenase [NAD(+)], cytoplasmic (GPD1, P21695); 1-acyl-sn-glycerol-3-phosphate acyltransferase alpha (AGPAT1, Q99943); Diacylglycerol O-acyltransferase 1 (DGAT1, O75907); Phosphatidate phosphatase LPIN1 (LPIN1, Q14693)

Metabolites
Anteisopentacosanoyl-CoA; Coenzyme A; DG(i-24:0/a-25:0/0:0); Dihydroxyacetone phosphate; Glycerol 3-phosphate; Hydrogen Ion; Isotetracosanoyl-CoA; LPA(i-24:0/0:0); NAD; NADH; PA(i-24:0/a-25:0); Phosphate; TG(i-24:0/a-25:0/a-25:0); Water

References
PMID 18238778, PMID 21873652, PMID 16214399, PMID 8944226, PMID 24549054, PMID 7772607, PMID 14702039, PMID 17974005

Pathway: De Novo Triacylglycerol Biosynthesis TG(i-24:0/a-25:0/a-25:0) (SMP0042960, PW043864)